Pyruvate metabolism in Staphylococcus aureus 3957
Subsystem of AGORA2 Staphylococcus aureus 3957, a genome-scale metabolic model of Staphylococcus aureus 3957, version 2.01. It holds 22 reactions and 26 genes.

- Aminoacetaldehyde + H2O + NAD+ <-> Glycine + 2 H+ + NADH in the cytosol. aldehyde dehydrogenase (aminoacetaldehyde, nad[c]) (EC 1.2.1.3), encoded by G348_RS0103675 or G348_RS0101945. MetaNetX MNXR27865.
- (R)-Acetoin + NAD+ -> Diacetyl + H+ + NADH in the cytosol. acetoin dehydrogenase (EC 1.1.1.5), encoded by G348_RS0112205. MetaNetX MNXR15024.
- CO2 + NADH + Succinyl-CoA -> 2-Oxoglutarate + CoA + NAD+ in the cytosol. 2-Oxogluterate synthase (EC 1.2.4.2, 1.8.1.4, 2.3.1.61), encoded by G348_RS0111195 or G348_RS0111190. MetaNetX MNXR595.
- D-Glyceraldehyde + H+ + NADH <-> Glycerol + NAD+ in the cytosol. alcohol dehydrogenase (glycerol) (EC 1.1.1.1), encoded by G348_RS0112315 or G348_RS0106915. MetaNetX MNXR68334.
- glycerone + Phosphoenolpyruvate -> Dihydroxyacetone phosphate + Pyruvate in the cytosol. Dihydroxyacetone phosphotransferase (EC 2.7.1.121), encoded by G348_RS0107165 or G348_RS0107165 or G348_RS0107160 or G348_RS0107155. MetaNetX MNXR1539.
- D-lactate + NAD+ <-> H+ + NADH + Pyruvate in the cytosol. D-Lactate Dehydrogenase (EC 1.1.1.28), encoded by G348_RS0106095 or G348_RS0106285. Rhea 16372; KEGG R00704; MetaNetX MNXR101037.
- CoA + Pyruvate -> Acetyl-CoA + Formate in the cytosol. pyruvate formate lyase (EC 2.3.1.54), encoded by G348_RS0112675 or G348_RS0112680. MetaNetX MNXR4175.
- Acetaldehyde + CoA + NAD+ <-> Acetyl-CoA + H+ + NADH in the cytosol. acetaldehyde dehydrogenase (acetylating) (EC 1.2.1.10), encoded by G348_RS0112315. MetaNetX MNXR353.
- Acetyl-CoA + Carboxybiotin-carboxyl-carrier protein -> Holocarboxylase (biotin covalent bound to Lys residue of apoC) + Malonyl-CoA in the cytosol. Acetyl-CoA:carbon-dioxide ligase (ADP-forming) (EC 6.4.1.2), encoded by G348_RS0100800 and G348_RS0100795. MetaNetX MNXR48676.
- Acetyl-CoA + phosphate <-> Acetyl phosphate + CoA in the cytosol. phosphotransacetylase (EC 2.3.1.8), encoded by G348_RS0106795. MetaNetX MNXR4502.
- Acetate + ATP <-> Acetyl phosphate + ADP in the cytosol. acetate kinase (EC 2.7.2.1), encoded by G348_RS0100740. MetaNetX MNXR390.
- Acetyl phosphate + H2O -> Acetate + H+ + phosphate in the cytosol. acylphosphatase (2) (EC 3.6.1.7), encoded by G348_RS0111150. MetaNetX MNXR461.
- H2O + Pyruvate + Ubiquinone-8 -> Acetate + CO2 + Ubiquinol-8 in the cytosol. pyruvate oxidase (EC 1.2.2.2), encoded by G348_RS0106200 or G348_RS0106200. MetaNetX MNXR55841.
- H+ + Pyruvate -> Acetaldehyde + CO2 in the cytosol. pyruvate decarboxylase (EC 4.1.1.1), encoded by G348_RS0112510. MetaNetX MNXR4550.
- H2O + (R)-S-lactoylglutathionate(1-) -> Reduced glutathione + H+ + D-lactate in the cytosol. Hydroxyacylglutathione Hydrolase (EC 3.1.2.6), encoded by G348_RS0103070. Rhea 25248; KEGG R01736; MetaNetX MNXR100353.
- 2 Ferricytochrome c + D-lactate -> 2 Ferrocytochrome C + 2 H+ + Pyruvate in the cytosol. D-Lactate dehydrogenase irreversible (EC 1.1.2.4, 1.1.2.5), encoded by G348_RS0106285 or G348_RS0106095. MetaNetX MNXR68632.
- D-lactate + Ubiquinone-8 -> Pyruvate + Ubiquinol-8 in the cytosol. D-lactate dehydrogenase (EC 1.1.2.4), encoded by G348_RS0106285 or G348_RS0106095. MetaNetX MNXR69308.
- H2O + (S)-lactaldehyde + NAD+ -> 2 H+ + L-lactate + NADH in the cytosol. Lactaldehyde Dehydrogenase (EC 1.2.1.22), encoded by G348_RS0112410. Rhea 14280; KEGG R01446; MetaNetX MNXR101018.
- 2 Ferricytochrome c + L-lactate -> 2 Ferrocytochrome C + 2 H+ + Pyruvate in the cytosol. L-Lactate dehydrogenase, irreversible, encoded by G348_RS0112770 or G348_RS0105870.
- L-lactate + Ubiquinone-8 -> Pyruvate + Ubiquinol-8 in the cytosol. L-Lactate dehydrogenase (ubiquinone) (EC 1.1.2.3), encoded by G348_RS0112770 or G348_RS0105870. MetaNetX MNXR55668.
- L-lactate + Menaquinone 8 -> Menaquinol 8 + Pyruvate in the cytosol. L-Lactate dehydrogenase (menaquinone) (EC 1.1.2.3), encoded by G348_RS0112770 or G348_RS0105870. MetaNetX MNXR69304.
- L-malate + NADP+ -> CO2 + NADPH + Pyruvate in the cytosol. Malic Enzyme (NADP) (EC 1.1.1.40), encoded by G348_RS0100790. Rhea 18256; KEGG R00216; MetaNetX MNXR101443.